Transport, Outer Membrane Porin in an organism or community that the file does not name (part 1 of 3)
Subsystem of ECOR31_model (tsuruubi/ECORMA), a genome-scale metabolic model of an organism or community that the file does not name. It holds 270 reactions and 16 genes.
The model file names no subsystems; reactions are grouped by the subsystem or pathway that their identifiers have in BiGG, VMH, KEGG or MetaCyc, so a group may be only a fragment of its pathway.

1. (R)-Propane-1,2-diol transport via diffusion (extracellular to periplasm) (12PPDRtex)
   (R)-Propane-1,2-diol [extracellular space] <=> (R)-Propane-1,2-diol [periplasm]
   Genes: ECOR31_cds_0246 or ECOR31_cds_0767 or ECOR31_cds_1418 or ECOR31_cds_2068 or ECOR31_cds_3761 or ECOR31_cds_4904

2. (S)-Propane-1,2-diol transport via diffusion (extracellular to periplasm) (12PPDStex)
   (S)-Propane-1,2-diol [extracellular space] <=> (S)-Propane-1,2-diol [periplasm]
   Genes: ECOR31_cds_0246 or ECOR31_cds_0767 or ECOR31_cds_1418 or ECOR31_cds_2068 or ECOR31_cds_3761 or ECOR31_cds_4904

3. 23cAMP transport via diffusion (extracellular to periplasm) (23CAMPtex)
   2',3'-Cyclic AMP [extracellular space] <=> 2',3'-Cyclic AMP [periplasm]
   Genes: ECOR31_cds_0246 or ECOR31_cds_0767 or ECOR31_cds_1418 or ECOR31_cds_2068 or ECOR31_cds_3761 or ECOR31_cds_3899 or ECOR31_cds_4904

4. 23cCMP transport via diffusion (extracellular to periplasm) (23CCMPtex)
   2',3'-Cyclic CMP [extracellular space] <=> 2',3'-Cyclic CMP [periplasm]
   Genes: ECOR31_cds_0246 or ECOR31_cds_0767 or ECOR31_cds_1418 or ECOR31_cds_2068 or ECOR31_cds_3761 or ECOR31_cds_3899 or ECOR31_cds_4904

5. 23cGMP transport via diffusion (extracellular to periplasm) (23CGMPtex)
   2',3'-Cyclic GMP [extracellular space] <=> 2',3'-Cyclic GMP [periplasm]
   Genes: ECOR31_cds_0246 or ECOR31_cds_0767 or ECOR31_cds_1418 or ECOR31_cds_2068 or ECOR31_cds_3761 or ECOR31_cds_3899 or ECOR31_cds_4904

6. 23cUMP transport via diffusion (extracellular to periplasm) (23CUMPtex)
   2',3'-Cyclic UMP [extracellular space] <=> 2',3'-Cyclic UMP [periplasm]
   Genes: ECOR31_cds_0246 or ECOR31_cds_0767 or ECOR31_cds_1418 or ECOR31_cds_2068 or ECOR31_cds_3761 or ECOR31_cds_3899 or ECOR31_cds_4904

7. 2,3-diaminopropionate transport via diffusion (23DAPPAtex)
   2,3-diaminopropionate [extracellular space] <=> 2,3-diaminopropionate [periplasm]
   Genes: ECOR31_cds_0246 or ECOR31_cds_0767 or ECOR31_cds_1418 or ECOR31_cds_2068 or ECOR31_cds_3761 or ECOR31_cds_3899 or ECOR31_cds_4904

8. Meso-2,6-Diaminoheptanedioate transport via diffusion (extracellular to periplasm) (26DAHtex)
   Meso-2,6-Diaminoheptanedioate [extracellular space] <=> Meso-2,6-Diaminoheptanedioate [periplasm]
   Genes: ECOR31_cds_0246 or ECOR31_cds_0767 or ECOR31_cds_1418 or ECOR31_cds_2068 or ECOR31_cds_3761 or ECOR31_cds_3899 or ECOR31_cds_4904

9. D Glycerate 2 phosphate transport via diffusion extracellular to periplasm (2PGtex)
   D-Glycerate 2-phosphate [extracellular space] <=> D-Glycerate 2-phosphate [periplasm]
   Genes: ECOR31_cds_0767 or ECOR31_cds_1418 or ECOR31_cds_2068 or ECOR31_cds_3761

10. Dihydroxyphenylacetaldehyde transport via diffusion (extracellular to periplasm) (34dhpactex)
   3,4-Dihydroxyphenylacetaldehyde [extracellular space] <=> 3,4-Dihydroxyphenylacetaldehyde [periplasm]
   Genes: ECOR31_cds_0246 or ECOR31_cds_0767 or ECOR31_cds_1418 or ECOR31_cds_2068 or ECOR31_cds_3761 or ECOR31_cds_3899 or ECOR31_cds_4904

11. 3AMP transport via diffusion (extracellular to periplasm) (3AMPtex)
   3 AMP [extracellular space] <=> 3 AMP [periplasm]
   Genes: ECOR31_cds_0246 or ECOR31_cds_0767 or ECOR31_cds_1418 or ECOR31_cds_2068 or ECOR31_cds_3761 or ECOR31_cds_3899 or ECOR31_cds_4904

12. 3CMP transport via diffusion (extracellular to periplasm) (3CMPtex)
   3 CMP [extracellular space] <=> 3 CMP [periplasm]
   Genes: ECOR31_cds_0246 or ECOR31_cds_0767 or ECOR31_cds_1418 or ECOR31_cds_2068 or ECOR31_cds_3761 or ECOR31_cds_3899 or ECOR31_cds_4904

13. 3GMP transport via diffusion (extracellular to periplasm) (3GMPtex)
   Guanosine 3 phosphate [extracellular space] <=> Guanosine 3 phosphate [periplasm]
   Genes: ECOR31_cds_0246 or ECOR31_cds_0767 or ECOR31_cds_1418 or ECOR31_cds_2068 or ECOR31_cds_3761 or ECOR31_cds_3899 or ECOR31_cds_4904

14. LalaDgluMdap (tripeptide) transport via diffusion (extracellular to periplasm) (3PEPTtex)
   L-alanine-D-glutamate-meso-2,6-diaminoheptanedioate [extracellular space] <=> L-alanine-D-glutamate-meso-2,6-diaminoheptanedioate [periplasm]
   Genes: ECOR31_cds_0246 or ECOR31_cds_0767 or ECOR31_cds_1418 or ECOR31_cds_2068 or ECOR31_cds_3761 or ECOR31_cds_3899 or ECOR31_cds_4904

15. 3 Phospho D glycerate transport via diffusion extracellular to periplasm (3PGtex)
   3-Phospho-D-glycerate [extracellular space] <=> 3-Phospho-D-glycerate [periplasm]
   Genes: ECOR31_cds_0767 or ECOR31_cds_1418 or ECOR31_cds_2068 or ECOR31_cds_3761

16. 3UMP transport via diffusion (extracellular to periplasm) (3UMPtex)
   3 UMP [extracellular space] <=> 3 UMP [periplasm]
   Genes: ECOR31_cds_0246 or ECOR31_cds_0767 or ECOR31_cds_1418 or ECOR31_cds_2068 or ECOR31_cds_3761 or ECOR31_cds_3899 or ECOR31_cds_4904

17. 4-hydroxyphenylacetaldehyde transport via diffusion (extracellular to periplasm) (4HOXPACDtex)
   4-Hydroxyphenylacetaldehyde [extracellular space] <=> 4-Hydroxyphenylacetaldehyde [periplasm]
   Genes: ECOR31_cds_0246 or ECOR31_cds_0767 or ECOR31_cds_1418 or ECOR31_cds_2068 or ECOR31_cds_3761 or ECOR31_cds_3899 or ECOR31_cds_4904

18. LalaDgluMdapDala (pentapeptide) transport via diffusion (extracellular to periplasm) (4PEPTtex)
   L-alanine-D-glutamate-meso-2,6-diaminoheptanedioate-D-alanine [extracellular space] <=> L-alanine-D-glutamate-meso-2,6-diaminoheptanedioate-D-alanine [periplasm]
   Genes: ECOR31_cds_0246 or ECOR31_cds_0767 or ECOR31_cds_1418 or ECOR31_cds_2068 or ECOR31_cds_3761 or ECOR31_cds_3899 or ECOR31_cds_4904

19. 5-Dehydro-D-gluconate transport via diffusion (extracellular to periplasm) (5DGLCNtex)
   5-Dehydro-D-gluconate [extracellular space] <=> 5-Dehydro-D-gluconate [periplasm]
   Genes: ECOR31_cds_0246 or ECOR31_cds_0767 or ECOR31_cds_1418 or ECOR31_cds_2068 or ECOR31_cds_3761 or ECOR31_cds_3899 or ECOR31_cds_4904

20. 4-aminobutyrate transport via diffusion (extracellular to periplasm) (ABUTtex)
   4-Aminobutanoate [extracellular space] <=> 4-Aminobutanoate [periplasm]
   Genes: ECOR31_cds_0246 or ECOR31_cds_0767 or ECOR31_cds_1418 or ECOR31_cds_2068 or ECOR31_cds_3761 or ECOR31_cds_3899 or ECOR31_cds_4904

21. Acetoacetate transport via diffusion (extracellular to periplasm) (ACACtex)
   Acetoacetate [extracellular space] <=> Acetoacetate [periplasm]
   Genes: ECOR31_cds_0246 or ECOR31_cds_0767 or ECOR31_cds_1418 or ECOR31_cds_2068 or ECOR31_cds_3761 or ECOR31_cds_4904

22. Acetaldehyde transport via diffusion (extracellular to periplasm) (ACALDtex)
   Acetaldehyde [extracellular space] <=> Acetaldehyde [periplasm]
   Genes: ECOR31_cds_0246 or ECOR31_cds_0767 or ECOR31_cds_1418 or ECOR31_cds_2068 or ECOR31_cds_3761 or ECOR31_cds_3899 or ECOR31_cds_4904

23. N-acetyl-D-galactosamine 1-phosphate transport via diffusion (extracellular to periplasm) (ACGAL1Ptex)
   N-Acetyl-D-galactosamine 1-phosphate [extracellular space] <=> N-Acetyl-D-galactosamine 1-phosphate [periplasm]
   Genes: ECOR31_cds_0246 or ECOR31_cds_0767 or ECOR31_cds_1418 or ECOR31_cds_2068 or ECOR31_cds_3761 or ECOR31_cds_3899 or ECOR31_cds_4904

24. N-acetyl-D-glucosamine 1-phosphate transport via diffusion (extracellular to periplasm) (ACGAM1Ptex)
   N-Acetyl-D-glucosamine 1-phosphate [extracellular space] <=> N-Acetyl-D-glucosamine 1-phosphate [periplasm]
   Genes: ECOR31_cds_0246 or ECOR31_cds_0767 or ECOR31_cds_1418 or ECOR31_cds_2068 or ECOR31_cds_3761 or ECOR31_cds_3899 or ECOR31_cds_4904

25. N-Acetyl-D-glucosamine transport via diffusion (extracellular to periplasm) (ACGAtex)
   N-Acetyl-D-glucosamine [extracellular space] <=> N-Acetyl-D-glucosamine [periplasm]
   Genes: ECOR31_cds_0246 or ECOR31_cds_0767 or ECOR31_cds_1418 or ECOR31_cds_2068 or ECOR31_cds_3761 or ECOR31_cds_3899 or ECOR31_cds_4904

26. N-acetyl-D-mannosamine transport via diffusion (extracellular to periplasm) (ACMANAtex)
   N-Acetyl-D-mannosamine [extracellular space] <=> N-Acetyl-D-mannosamine [periplasm]
   Genes: ECOR31_cds_0246 or ECOR31_cds_0767 or ECOR31_cds_1418 or ECOR31_cds_2068 or ECOR31_cds_3761 or ECOR31_cds_3899 or ECOR31_cds_4904

27. N-acetylmuramate transport via diffusion (extracellular to periplasm) (ACMUMtex)
   N-Acetylmuramate [extracellular space] => N-Acetylmuramate [periplasm]
   Genes: ECOR31_cds_0246 or ECOR31_cds_0767 or ECOR31_cds_1418 or ECOR31_cds_2068 or ECOR31_cds_3761 or ECOR31_cds_3899 or ECOR31_cds_4904

28. Cisaconitat transport via diffusion extracellular to periplasm (ACONCtex)
   Cis-Aconitate [extracellular space] <=> Cis-Aconitate [periplasm]
   Genes: ECOR31_cds_0767 or ECOR31_cds_1418 or ECOR31_cds_2068 or ECOR31_cds_3761

29. O-Acetyl-L-serine transport via diffusion (extracellular to periplasm) (ACSERtex)
   O-Acetyl-L-serine [extracellular space] <=> O-Acetyl-L-serine [periplasm]
   Genes: ECOR31_cds_0246 or ECOR31_cds_0767 or ECOR31_cds_1418 or ECOR31_cds_2068 or ECOR31_cds_3761 or ECOR31_cds_3899 or ECOR31_cds_4904

30. Acetate transport via diffusion (extracellular to periplasm) (ACtex)
   Acetate [extracellular space] <=> Acetate [periplasm]
   Genes: ECOR31_cds_0246 or ECOR31_cds_0767 or ECOR31_cds_1019 or ECOR31_cds_1418 or ECOR31_cds_2068 or ECOR31_cds_3044 or ECOR31_cds_3761 or ECOR31_cds_3899 or ECOR31_cds_4904

31. Adenine transport via diffusion (extracellular to periplasm) (ADEtex)
   Adenine [extracellular space] <=> Adenine [periplasm]
   Genes: ECOR31_cds_0246 or ECOR31_cds_0767 or ECOR31_cds_1418 or ECOR31_cds_2068 or ECOR31_cds_3761 or ECOR31_cds_3899 or ECOR31_cds_4904

32. AEP transport via diffusion extracellular to periplasm (AEPtex)
   2-Aminoethylphosphonate [extracellular space] <=> 2-Aminoethylphosphonate [periplasm]
   Genes: ECOR31_cds_0767 or ECOR31_cds_1418 or ECOR31_cds_2068 or ECOR31_cds_3761

33. Agmatine transport via diffusion (extracellular to periplasm) (AGMtex)
   Agmatine [extracellular space] <=> Agmatine [periplasm]
   Genes: ECOR31_cds_0246 or ECOR31_cds_0767 or ECOR31_cds_1418 or ECOR31_cds_2068 or ECOR31_cds_3761 or ECOR31_cds_3899 or ECOR31_cds_4904

34. Alpha-ketoglutarate transport via diffusion (extracellular to periplasm) (AKGtex)
   2-Oxoglutarate [extracellular space] <=> 2-Oxoglutarate [periplasm]
   Genes: ECOR31_cds_0246 or ECOR31_cds_0767 or ECOR31_cds_1418 or ECOR31_cds_2068 or ECOR31_cds_3761 or ECOR31_cds_3899 or ECOR31_cds_4904

35. D-alanyl-D-alanine (DalaDala) transport via diffusion (extracellular to periplasm) (ALAALAtex)
   D-Alanyl-D-alanine [extracellular space] <=> D-Alanyl-D-alanine [periplasm]
   Genes: ECOR31_cds_0246 or ECOR31_cds_0767 or ECOR31_cds_1418 or ECOR31_cds_2068 or ECOR31_cds_3761 or ECOR31_cds_3899 or ECOR31_cds_4904

36. L-alanine transport via diffusion (extracellular to periplasm) (ALAtex)
   L-Alanine [extracellular space] <=> L-Alanine [periplasm]
   Genes: ECOR31_cds_0246 or ECOR31_cds_0767 or ECOR31_cds_1418 or ECOR31_cds_2068 or ECOR31_cds_3761 or ECOR31_cds_3899 or ECOR31_cds_4904

37. Allantoin transport via diffusion (extracellular to periplasm) (ALLTNtex)
   Allantoin [extracellular space] <=> Allantoin [periplasm]
   Genes: ECOR31_cds_0246 or ECOR31_cds_0767 or ECOR31_cds_1418 or ECOR31_cds_2068 or ECOR31_cds_3761 or ECOR31_cds_4904

38. Allose transport via diffusion (extracellular to periplasm) (ALLtex)
   D-Allose [extracellular space] <=> D-Allose [periplasm]
   Genes: ECOR31_cds_0246 or ECOR31_cds_0767 or ECOR31_cds_1418 or ECOR31_cds_2068 or ECOR31_cds_3761 or ECOR31_cds_3899 or ECOR31_cds_4904

39. AMP transport via diffusion (extracellular to periplasm) (AMPtex)
   AMP [extracellular space] <=> AMP [periplasm]
   Genes: ECOR31_cds_0246 or ECOR31_cds_0767 or ECOR31_cds_1418 or ECOR31_cds_2068 or ECOR31_cds_3761 or ECOR31_cds_3899 or ECOR31_cds_4904

40. GlcNAc-anhMurNAc transport via diffusion (extracellular to periplasm) (ANHGMtex)
   N-Acetyl-D-glucosamine(anhydrous)N-Acetylmuramic acid [extracellular space] <=> N-Acetyl-D-glucosamine(anhydrous)N-Acetylmuramic acid [periplasm]
   Genes: ECOR31_cds_0246 or ECOR31_cds_0767 or ECOR31_cds_1418 or ECOR31_cds_2068 or ECOR31_cds_3761 or ECOR31_cds_3899 or ECOR31_cds_4904

41. Arbutin transport via diffusion (extracellular to periplasm) (ARBTtex)
   Arbutin [extracellular space] => Arbutin [periplasm]
   Genes: ECOR31_cds_0246 or ECOR31_cds_0767 or ECOR31_cds_1418 or ECOR31_cds_3761

42. L-arabinose transport via diffusion (extracellular to periplasm) (ARBtex)
   L-Arabinose [extracellular space] <=> L-Arabinose [periplasm]
   Genes: ECOR31_cds_0246 or ECOR31_cds_0767 or ECOR31_cds_1418 or ECOR31_cds_2068 or ECOR31_cds_3761 or ECOR31_cds_3899 or ECOR31_cds_4904

43. L-arginine transport via diffusion (extracellular to periplasm) (ARGtex)
   L-Arginine [extracellular space] <=> L-Arginine [periplasm]
   Genes: ECOR31_cds_0246 or ECOR31_cds_0767 or ECOR31_cds_1418 or ECOR31_cds_2068 or ECOR31_cds_3761 or ECOR31_cds_3899 or ECOR31_cds_4904

44. L-ascorbate transport via diffusion (extracellular to periplasm) (ASCBtex)
   L-Ascorbate [extracellular space] <=> L-Ascorbate [periplasm]
   Genes: ECOR31_cds_0246 or ECOR31_cds_0767 or ECOR31_cds_1418 or ECOR31_cds_2068 or ECOR31_cds_3761 or ECOR31_cds_3899 or ECOR31_cds_4904

45. L-asparagine transport via diffusion (extracellular to periplasm) (ASNtex)
   L-Asparagine [extracellular space] <=> L-Asparagine [periplasm]
   Genes: ECOR31_cds_0246 or ECOR31_cds_0767 or ECOR31_cds_1418 or ECOR31_cds_2068 or ECOR31_cds_3761 or ECOR31_cds_3899 or ECOR31_cds_4904

46. Arsenite transport via diffusion (extracellular to periplasm) (ASO3tex)
   Arsenite [extracellular space] <=> Arsenite [periplasm]
   Genes: ECOR31_cds_0246 or ECOR31_cds_0767 or ECOR31_cds_1418 or ECOR31_cds_2068 or ECOR31_cds_3761 or ECOR31_cds_3899 or ECOR31_cds_4904

47. L-aspartate transport via diffusion (extracellular to periplasm) (ASPtex)
   L-Aspartate [extracellular space] <=> L-Aspartate [periplasm]
   Genes: ECOR31_cds_0246 or ECOR31_cds_0767 or ECOR31_cds_1418 or ECOR31_cds_2068 or ECOR31_cds_3761 or ECOR31_cds_3899 or ECOR31_cds_4904

48. Beta-alanine transport via diffusion (extracellular to periplasm) (BALAtex)
   Beta-Alanine [extracellular space] <=> Beta-Alanine [periplasm]
   Genes: ECOR31_cds_0246 or ECOR31_cds_0767 or ECOR31_cds_1418 or ECOR31_cds_2068 or ECOR31_cds_3761 or ECOR31_cds_3899 or ECOR31_cds_4904

49. Butanesulfonate transport via diffusion (extracellular to periplasm) (BUTSO3tex)
   Butanesulfonate [extracellular space] <=> Butanesulfonate [periplasm]
   Genes: ECOR31_cds_0246 or ECOR31_cds_0767 or ECOR31_cds_1019 or ECOR31_cds_1418 or ECOR31_cds_2068 or ECOR31_cds_3044 or ECOR31_cds_3761 or ECOR31_cds_3899 or ECOR31_cds_4904

50. Butyrate transport via diffusion (extracellular to periplasm) (BUTtex)
   Butyrate (n-C4:0) [extracellular space] <=> Butyrate (n-C4:0) [periplasm]
   Genes: ECOR31_cds_0246 or ECOR31_cds_0767 or ECOR31_cds_1019 or ECOR31_cds_1418 or ECOR31_cds_2068 or ECOR31_cds_3044 or ECOR31_cds_3761 or ECOR31_cds_3899 or ECOR31_cds_4904

51. Calcium (Ca+2) transport via diffusion (extracellular to periplasm) (CA2tex), EC 3.6.3.8
   Calcium [extracellular space] <=> Calcium [periplasm]
   Genes: ECOR31_cds_0246 or ECOR31_cds_0767 or ECOR31_cds_1019 or ECOR31_cds_1418 or ECOR31_cds_2068 or ECOR31_cds_3044 or ECOR31_cds_3761 or ECOR31_cds_3899 or ECOR31_cds_4904

52. Cadmium (Cd+2) transport via diffusion (extracellular to periplasm) (CD2tex)
   Cadmium [extracellular space] <=> Cadmium [periplasm]
   Genes: ECOR31_cds_0246 or ECOR31_cds_0767 or ECOR31_cds_1019 or ECOR31_cds_1418 or ECOR31_cds_2068 or ECOR31_cds_3044 or ECOR31_cds_3761 or ECOR31_cds_3899 or ECOR31_cds_4904

53. L-Cysteinylglycine transport via diffusion (extracellular to periplasm) (CGLYtex)
   Cys Gly [extracellular space] <=> Cys Gly [periplasm]
   Genes: ECOR31_cds_0246 or ECOR31_cds_0767 or ECOR31_cds_1418 or ECOR31_cds_2068 or ECOR31_cds_3761 or ECOR31_cds_3899 or ECOR31_cds_4904

54. Choline transport via diffusion (extracellular to periplasm) (CHLtex)
   Choline [extracellular space] <=> Choline [periplasm]
   Genes: ECOR31_cds_0246 or ECOR31_cds_0767 or ECOR31_cds_1418 or ECOR31_cds_2068 or ECOR31_cds_3761 or ECOR31_cds_3899 or ECOR31_cds_4904

55. Chitobiose transport via diffusion (extracellular to periplasm) (CHTBStex)
   N,N'-diacetylchitobiose [extracellular space] <=> N,N'-diacetylchitobiose [periplasm]
   Genes: ECOR31_cds_0246 or ECOR31_cds_0767 or ECOR31_cds_1418 or ECOR31_cds_1833 or ECOR31_cds_3761

56. Citrate transport via diffusion (extracellular to periplasm) (CITtex)
   Citrate [extracellular space] <=> Citrate [periplasm]
   Genes: ECOR31_cds_0246 or ECOR31_cds_0767 or ECOR31_cds_1418 or ECOR31_cds_2068 or ECOR31_cds_3761 or ECOR31_cds_4904

57. Cellobiose transport transport via diffusion extracellular to periplasm (CLBtex)
   Cellobiose [extracellular space] <=> Cellobiose [periplasm]
   Genes: ECOR31_cds_0246 or ECOR31_cds_0767 or ECOR31_cds_1418 or ECOR31_cds_3761

58. Chloride (Cl-1) transport via diffusion (extracellular to periplasm) (CLtex)
   Chloride [extracellular space] <=> Chloride [periplasm]
   Genes: ECOR31_cds_0246 or ECOR31_cds_0767 or ECOR31_cds_1019 or ECOR31_cds_1418 or ECOR31_cds_2068 or ECOR31_cds_3044 or ECOR31_cds_3761 or ECOR31_cds_3899 or ECOR31_cds_4904

59. CMP transport via diffusion (extracellular to periplasm) (CMPtex)
   CMP [extracellular space] <=> CMP [periplasm]
   Genes: ECOR31_cds_0246 or ECOR31_cds_0767 or ECOR31_cds_1418 or ECOR31_cds_2068 or ECOR31_cds_3761 or ECOR31_cds_3899 or ECOR31_cds_4904

60. Chloramphenicol transport via diffusion (extracellular to periplasm) (CMtex)
   Chloramphenicol [extracellular space] <=> Chloramphenicol [periplasm]
   Genes: ECOR31_cds_0246 or ECOR31_cds_0767 or ECOR31_cds_1418 or ECOR31_cds_3761

61. CO2 transport via diffusion (extracellular to periplasm) (CO2tex)
   CO2 [extracellular space] <=> CO2 [periplasm]
   Genes: ECOR31_cds_0246 or ECOR31_cds_0767 or ECOR31_cds_1019 or ECOR31_cds_1418 or ECOR31_cds_2068 or ECOR31_cds_3044 or ECOR31_cds_3761 or ECOR31_cds_3899 or ECOR31_cds_4904 (can also be spontaneous)

62. Cobalt (Co+2) transport via diffusion (extracellular to periplasm) (COBALT2tex)
   Co2+ [extracellular space] <=> Co2+ [periplasm]
   Genes: ECOR31_cds_0246 or ECOR31_cds_0767 or ECOR31_cds_1019 or ECOR31_cds_1418 or ECOR31_cds_2068 or ECOR31_cds_3044 or ECOR31_cds_3761 or ECOR31_cds_3899 or ECOR31_cds_4904

63. L-carnitine transport via diffusion (extracellular to periplasm) (CRNtex)
   L-Carnitine [extracellular space] <=> L-Carnitine [periplasm]
   Genes: ECOR31_cds_0246 or ECOR31_cds_0767 or ECOR31_cds_1418 or ECOR31_cds_2068 or ECOR31_cds_3761 or ECOR31_cds_3899 or ECOR31_cds_4904

64. Cytosine transport via diffusion (extracellular to periplasm) (CSNtex)
   Cytosine [extracellular space] <=> Cytosine [periplasm]
   Genes: ECOR31_cds_0246 or ECOR31_cds_0767 or ECOR31_cds_1418 or ECOR31_cds_2068 or ECOR31_cds_3761 or ECOR31_cds_3899 or ECOR31_cds_4904

65. Copper (Cu+2) transport via diffusion (extracellular to periplasm) (CU2tex)
   Copper [extracellular space] <=> Copper [periplasm]
   Genes: ECOR31_cds_0246 or ECOR31_cds_0767 or ECOR31_cds_1019 or ECOR31_cds_1418 or ECOR31_cds_2068 or ECOR31_cds_3044 or ECOR31_cds_3761 or ECOR31_cds_3899 or ECOR31_cds_4904

66. Copper (Cu+1) transport via diffusion (extracellular to periplasm) (CUtex)
   Cu+ [extracellular space] <=> Cu+ [periplasm]
   Genes: ECOR31_cds_0246 or ECOR31_cds_0767 or ECOR31_cds_1019 or ECOR31_cds_1418 or ECOR31_cds_2068 or ECOR31_cds_3044 or ECOR31_cds_3761 or ECOR31_cds_3899 or ECOR31_cds_4904

67. Cyanide transport via diffusion (extracellular to periplasm) (CYANtex)
   Hydrogen cyanide [extracellular space] <=> Hydrogen cyanide [periplasm]
   Genes: ECOR31_cds_0246 or ECOR31_cds_0767 or ECOR31_cds_1418 or ECOR31_cds_2068 or ECOR31_cds_3761 or ECOR31_cds_3899 or ECOR31_cds_4904

68. Cyanate transport via diffusion (extracellular to periplasm) (CYNTtex)
   Cyanate [extracellular space] <=> Cyanate [periplasm]
   Genes: ECOR31_cds_0246 or ECOR31_cds_0767 or ECOR31_cds_1418 or ECOR31_cds_2068 or ECOR31_cds_3761 or ECOR31_cds_3899 or ECOR31_cds_4904

69. L-cysteine transport via diffusion (extracellular to periplasm) (CYStex)
   L-Cysteine [extracellular space] <=> L-Cysteine [periplasm]
   Genes: ECOR31_cds_0246 or ECOR31_cds_0767 or ECOR31_cds_1418 or ECOR31_cds_2068 or ECOR31_cds_3761 or ECOR31_cds_3899 or ECOR31_cds_4904

70. Cytidine transport via diffusion (extracellular to periplasm) (CYTDtex)
   Cytidine [extracellular space] <=> Cytidine [periplasm]
   Genes: ECOR31_cds_0246 or ECOR31_cds_0767 or ECOR31_cds_1418 or ECOR31_cds_2068 or ECOR31_cds_3761 or ECOR31_cds_3899 or ECOR31_cds_4904

71. D-Alanine transport via diffusion (extracellular to periplasm) (DALAtex)
   D-Alanine [extracellular space] <=> D-Alanine [periplasm]
   Genes: ECOR31_cds_0246 or ECOR31_cds_0767 or ECOR31_cds_1418 or ECOR31_cds_2068 or ECOR31_cds_3761 or ECOR31_cds_3899 or ECOR31_cds_4904

72. DAMP transport via diffusion (extracellular to periplasm) (DAMPtex)
   DAMP [extracellular space] <=> DAMP [periplasm]
   Genes: ECOR31_cds_0246 or ECOR31_cds_0767 or ECOR31_cds_1418 or ECOR31_cds_2068 or ECOR31_cds_3761 or ECOR31_cds_3899 or ECOR31_cds_4904

73. 1,5-Diaminopentane transport via diffusion (extracellular to periplasm) (DAPtex)
   1,5-Diaminopentane [extracellular space] <=> 1,5-Diaminopentane [periplasm]
   Genes: ECOR31_cds_0246 or ECOR31_cds_0767 or ECOR31_cds_1418 or ECOR31_cds_2068 or ECOR31_cds_3761 or ECOR31_cds_3899 or ECOR31_cds_4904

74. D-arabinose transport via diffusion (extracellular to periplasm) (DARBtex)
   D Arabinose [extracellular space] <=> D Arabinose [periplasm]
   Genes: ECOR31_cds_0246 or ECOR31_cds_0767 or ECOR31_cds_1418 or ECOR31_cds_3761

75. Decanoate transport via diffusion (extracellular to periplasm) (DCAtex)
   Decanoate (n-C10:0) [extracellular space] <=> Decanoate (n-C10:0) [periplasm]
   Genes: ECOR31_cds_0246 or ECOR31_cds_0767 or ECOR31_cds_1418 or ECOR31_cds_2068 or ECOR31_cds_3761 or ECOR31_cds_3899 or ECOR31_cds_4904

76. DCMP transport via diffusion (extracellular to periplasm) (DCMPtex)
   DCMP [extracellular space] <=> DCMP [periplasm]
   Genes: ECOR31_cds_0246 or ECOR31_cds_0767 or ECOR31_cds_1418 or ECOR31_cds_2068 or ECOR31_cds_3761 or ECOR31_cds_3899 or ECOR31_cds_4904

77. 2-dehydro-3-deoxy-D-gluconate transport via diffusion (extracellular to periplasm) (DDGLCNtex)
   2-Dehydro-3-deoxy-D-gluconate [extracellular space] <=> 2-Dehydro-3-deoxy-D-gluconate [periplasm]
   Genes: ECOR31_cds_0246 or ECOR31_cds_0767 or ECOR31_cds_1418 or ECOR31_cds_2068 or ECOR31_cds_3761 or ECOR31_cds_3899 or ECOR31_cds_4904

78. DGMP transport via diffusion (extracellular to periplasm) (DGMPtex)
   DGMP [extracellular space] <=> DGMP [periplasm]
   Genes: ECOR31_cds_0246 or ECOR31_cds_0767 or ECOR31_cds_1418 or ECOR31_cds_2068 or ECOR31_cds_3761 or ECOR31_cds_3899 or ECOR31_cds_4904

79. Deoxyguanosine transport via diffusion (extracellular to periplasm) (DGSNtex)
   Deoxyguanosine [extracellular space] <=> Deoxyguanosine [periplasm]
   Genes: ECOR31_cds_0246 or ECOR31_cds_0767 or ECOR31_cds_1418 or ECOR31_cds_2068 or ECOR31_cds_3761 or ECOR31_cds_3899 or ECOR31_cds_4904

80. Dihydroxyacetone transport via diffusion (extracellular to periplasm) (DHAtex)
   Dihydroxyacetone [extracellular space] <=> Dihydroxyacetone [periplasm]
   Genes: ECOR31_cds_0246 or ECOR31_cds_0767 or ECOR31_cds_1418 or ECOR31_cds_2068 or ECOR31_cds_3761 or ECOR31_cds_3899 or ECOR31_cds_4904

81. DIMP transport via diffusion (extracellular to periplasm) (DIMPtex)
   DIMP C10H12N4O7P [extracellular space] <=> DIMP C10H12N4O7P [periplasm]
   Genes: ECOR31_cds_0246 or ECOR31_cds_0767 or ECOR31_cds_1418 or ECOR31_cds_2068 or ECOR31_cds_3761 or ECOR31_cds_3899 or ECOR31_cds_4904

82. Deoxyinosine transport via diffusion (extracellular to periplasm) (DINStex)
   Deoxyinosine [extracellular space] <=> Deoxyinosine [periplasm]
   Genes: ECOR31_cds_0246 or ECOR31_cds_0767 or ECOR31_cds_1418 or ECOR31_cds_2068 or ECOR31_cds_3761 or ECOR31_cds_3899 or ECOR31_cds_4904

83. Dimethyl sulfoxide transport via diffusion (extracellular to periplasm) (DMSOtex)
   Dimethyl sulfoxide [extracellular space] <=> Dimethyl sulfoxide [periplasm]
   Genes: ECOR31_cds_0246 or ECOR31_cds_0767 or ECOR31_cds_1418 or ECOR31_cds_2068 or ECOR31_cds_3761 or ECOR31_cds_3899 or ECOR31_cds_4904

84. Dimethyl sulfide transport via diffusion (extracellular to periplasm) (DMStex)
   Dimethyl sulfide [extracellular space] <=> Dimethyl sulfide [periplasm]
   Genes: ECOR31_cds_0246 or ECOR31_cds_0767 or ECOR31_cds_1418 or ECOR31_cds_2068 or ECOR31_cds_3761 or ECOR31_cds_3899 or ECOR31_cds_4904

85. Dopamine transport via diffusion (extracellular to periplasm) (DOPAtex)
   Dopamine [extracellular space] <=> Dopamine [periplasm]
   Genes: ECOR31_cds_0246 or ECOR31_cds_0767 or ECOR31_cds_1418 or ECOR31_cds_2068 or ECOR31_cds_3761 or ECOR31_cds_3899 or ECOR31_cds_4904

86. Doxorubicin transport via diffusion (extracellular to periplasm) (DOXRBCNtex)
   Doxorubicin [extracellular space] <=> Doxorubicin [periplasm]
   Genes: ECOR31_cds_0246 or ECOR31_cds_0767 or ECOR31_cds_1418 or ECOR31_cds_3761

87. Deoxyribose transport via diffusion extracellular to periplasm (DRIBtex)
   Deoxyribose [extracellular space] <=> Deoxyribose [periplasm]
   Genes: ECOR31_cds_0767 or ECOR31_cds_1418 or ECOR31_cds_2068 or ECOR31_cds_3761

88. D-serine transport via diffusion (extracellular to periplasm) (DSERtex)
   D-Serine [extracellular space] <=> D-Serine [periplasm]
   Genes: ECOR31_cds_0246 or ECOR31_cds_0767 or ECOR31_cds_1418 or ECOR31_cds_2068 or ECOR31_cds_3761 or ECOR31_cds_3899 or ECOR31_cds_4904

89. DTMP transport via diffusion (extracellular to periplasm) (DTMPtex)
   DTMP [extracellular space] <=> DTMP [periplasm]
   Genes: ECOR31_cds_0246 or ECOR31_cds_0767 or ECOR31_cds_1418 or ECOR31_cds_2068 or ECOR31_cds_3761 or ECOR31_cds_3899 or ECOR31_cds_4904

90. DUMP transport via diffusion (extracellular to periplasm) (DUMPtex)
   DUMP [extracellular space] <=> DUMP [periplasm]
   Genes: ECOR31_cds_0246 or ECOR31_cds_0767 or ECOR31_cds_1418 or ECOR31_cds_2068 or ECOR31_cds_3761 or ECOR31_cds_3899 or ECOR31_cds_4904